Pathway: Cysteine and methionine metabolism - Listeria monocytogenes SLCC2479 (serotype 3c)
KEGG pathway lmoy00270
Organism: Listeria monocytogenes SLCC2479 (serotype 3c) (Prokaryotes > Bacteria > Bacilli > Listeria)
Projected from a reference pathway through KEGG orthologs, so not all of it need apply to this organism.
Class: Metabolism > Amino acid metabolism

[Methionine biosynthesis, aspartate => homoserine => methionine (module M00017, complete in this genome)]
(1) L-Aspartate => 4-Phospho-L-aspartate. ATP + L-Aspartate <=> ADP + 4-Phospho-L-aspartate (R00480, EC 2.7.2.4). Catalysed by aspartate kinase: LMOSLCC2479_1232, dapG (LMOSLCC2479_1496), LMOSLCC2479_2435.
(2) 4-Phospho-L-aspartate => L-Aspartate 4-semialdehyde. L-Aspartate 4-semialdehyde + Orthophosphate + NADP+ <=> 4-Phospho-L-aspartate + NADPH + H+ (R02291, EC 1.2.1.11). Catalysed by aspartate-semialdehyde dehydrogenase: asd (LMOSLCC2479_1497).
(3) L-Aspartate 4-semialdehyde <=> L-Homoserine. L-Homoserine + NAD+ <=> L-Aspartate 4-semialdehyde + NADH + H+ (R01773, EC 1.1.1.3). Catalysed by homoserine dehydrogenase: hom (LMOSLCC2479_2610). Alternatively: L-Homoserine + NADP+ <=> L-Aspartate 4-semialdehyde + NADPH + H+ (R01775, EC 1.1.1.3). Catalysed by homoserine dehydrogenase: hom.
(4) L-Homoserine <=> O-Succinyl-L-homoserine. Succinyl-CoA + L-Homoserine <=> CoA + O-Succinyl-L-homoserine (R01777, EC 2.3.1.46). Catalysed by homoserine O-acetyltransferase/O-succinyltransferase: metX (LMOSLCC2479_0601).
(5) O-Succinyl-L-homoserine => L-Cystathionine. O-Succinyl-L-homoserine + L-Cysteine <=> L-Cystathionine + Succinate (R03260, EC 2.5.1.48). Catalysed by cystathionine gamma-synthase: metC-2 (LMOSLCC2479_1743).
(6) From the product of step 3: L-Homoserine => O-Phospho-L-homoserine. ATP + L-Homoserine <=> ADP + O-Phospho-L-homoserine (R01771, EC 2.7.1.39). Catalysed by homoserine kinase: thrB (LMOSLCC2479_2608).
(7) O-Phospho-L-homoserine => L-Cystathionine. Reaction R13363. No gene is listed for this step.
(8) L-Cystathionine => L-Homocysteine. L-Cystathionine + H2O <=> L-Homocysteine + Ammonia + Pyruvate (R01286, EC 4.4.1.13). Catalysed by cysteine-S-conjugate beta-lyase: metC-1 (LMOSLCC2479_1742); cysteine-S-conjugate beta-lyase: LMOSLCC2479_2431.
(9) L-Homocysteine => L-Methionine. 5-Methyltetrahydrofolate + L-Homocysteine <=> Tetrahydrofolate + L-Methionine (R00946, EC 2.1.1.13). Catalysed by methionine synthase / methylenetetrahydrofolate reductase (NADH): LMOSLCC2479_1741. Alternatively: 5-Methyltetrahydropteroyltri-L-glutamate + L-Homocysteine <=> Tetrahydropteroyltri-L-glutamate + L-Methionine (R04405, EC 2.1.1.14). Catalysed by 5-methyltetrahydropteroyltriglutamate--homocysteine methyltransferase: metE (LMOSLCC2479_1744).

[Cysteine biosynthesis, serine => cysteine (module M00021, complete in this genome)]
(1) L-Serine <=> O-Acetyl-L-serine. L-Serine + Acetyl-CoA <=> O-Acetyl-L-serine + CoA (R00586, EC 2.3.1.30). Catalysed by serine O-acetyltransferase: cysE (LMOSLCC2479_0239).
(2) O-Acetyl-L-serine + Hydrogen sulfide => L-Cysteine. O-Acetyl-L-serine + Hydrogen sulfide <=> L-Cysteine + Acetate (R00897, EC 2.5.1.47). Catalysed by cysteine synthase: cysK (LMOSLCC2479_0223).

[Cysteine biosynthesis, methionine => cysteine (module M00609, partly present)]
(1) L-Methionine => S-Adenosyl-L-methionine. Orthophosphate + Diphosphate + S-Adenosyl-L-methionine <=> ATP + L-Methionine + H2O (R00177, EC 2.5.1.6). Catalysed by S-adenosylmethionine synthetase: metK (LMOSLCC2479_1727).
(2) S-Adenosyl-L-methionine => S-Adenosyl-L-homocysteine. Reaction R10404. No gene is listed for this step.
(3) S-Adenosyl-L-homocysteine => S-Ribosyl-L-homocysteine. S-Adenosyl-L-homocysteine + H2O <=> S-Ribosyl-L-homocysteine + Adenine (R00194, EC 3.2.2.9). Catalysed by adenosylhomocysteine nucleosidase: LMOSLCC2479_1555.
(4) S-Ribosyl-L-homocysteine => L-Homocysteine. S-Ribosyl-L-homocysteine <=> (S)-4,5-Dihydroxypentane-2,3-dione + L-Homocysteine (R01291, EC 4.4.1.21). Catalysed by S-ribosylhomocysteine lyase: luxS (LMOSLCC2479_1348).
(5) L-Homocysteine => L-Cystathionine. Reaction R10305. No gene is listed for this step.
(6) L-Cystathionine <=> L-Cysteine. Reaction R01001. No gene is listed for this step.

[Further reactions]
- 5'-Methylthioadenosine => 5-Methylthio-D-ribose. 5'-Methylthioadenosine + H2O <=> Adenine + 5-Methylthio-D-ribose (R01401, EC 3.2.2.9). Catalysed by adenosylhomocysteine nucleosidase: LMOSLCC2479_1555.
- 4-Methylthio-2-oxobutanoic acid <=> L-Methionine. L-Glutamine + 4-Methylthio-2-oxobutanoic acid <=> 2-Oxoglutaramate + L-Methionine (R12507, EC 2.6.1.117). Catalysed by L-glutamine---4-(methylsulfanyl)-2-oxobutanoate aminotransferase: LMOSLCC2479_0287.
- Methanethiol => L-Methionine. O-Acetyl-L-homoserine + Methanethiol <=> L-Methionine + Acetate (R00651, EC 2.5.1.49). Catalysed by O-acetylhomoserine (thiol)-lyase: cysD (LMOSLCC2479_0602).
- L-Homoserine => O-Acetyl-L-homoserine. Acetyl-CoA + L-Homoserine <=> CoA + O-Acetyl-L-homoserine (R01776, EC 2.3.1.31). Catalysed by homoserine O-acetyltransferase/O-succinyltransferase: metX.
- O-Acetyl-L-homoserine => L-Homocysteine. O-Acetyl-L-homoserine + Hydrogen sulfide <=> L-Homocysteine + Acetate (R01287, EC 2.5.1.49). Catalysed by O-acetylhomoserine (thiol)-lyase: cysD.
- O-Acetyl-L-homoserine => L-Homocysteine. O-Acetyl-L-homoserine + Thiosulfate + Thioredoxin + H+ <=> L-Homocysteine + Sulfite + Thioredoxin disulfide + Acetate (R02026). Catalysed by cystathionine gamma-synthase: metC-2; O-acetylhomoserine (thiol)-lyase: cysD.
- O-Acetyl-L-homoserine => L-Cystathionine. O-Acetyl-L-homoserine + L-Cysteine <=> L-Cystathionine + Acetate (R03217, EC 2.5.1.48). Catalysed by cystathionine gamma-synthase: metC-2.
- O-Succinyl-L-homoserine => 2-Oxobutanoate. O-Succinyl-L-homoserine + H2O <=> 2-Oxobutanoate + Succinate + Ammonia (R00999, EC 2.5.1.48). Catalysed by cystathionine gamma-synthase: metC-2.
- 2-Oxobutanoate <=> (S)-2-Aminobutanoate. (S)-2-Aminobutanoate + 2-Oxoglutarate <=> 2-Oxobutanoate + L-Glutamate (R10991, EC 2.6.1.42). Catalysed by branched-chain amino acid aminotransferase: ilvE (LMOSLCC2479_0991).
- (S)-2-Aminobutanoate => gamma-L-Glutamyl-L-2-aminobutyrate. ATP + L-Glutamate + (S)-2-Aminobutanoate <=> ADP + Orthophosphate + gamma-L-Glutamyl-L-2-aminobutyrate (R10993, EC 6.3.2.2). Catalysed by glutamate---cysteine ligase: gshAB (LMOSLCC2479_2848).
- O-Succinyl-L-homoserine => L-Homocysteine. O-Succinyl-L-homoserine + Hydrogen sulfide <=> L-Homocysteine + Succinate (R01288, EC 2.5.1.48). Catalysed by cystathionine gamma-synthase: metC-2.
- L-Cysteine <=> Pyruvate. L-Cysteine + H2O <=> Hydrogen sulfide + Pyruvate + Ammonia (R00782, EC 4.4.1.13). Catalysed by cysteine-S-conjugate beta-lyase: metC-1; cysteine-S-conjugate beta-lyase: LMOSLCC2479_2431.
- 3-Sulfino-L-alanine => 3-Sulfinylpyruvate. 3-Sulfino-L-alanine + 2-Oxoglutarate <=> 3-Sulfinylpyruvate + L-Glutamate (R02619, EC 2.6.1.1). Catalysed by aspartate aminotransferase: aspB-1 (LMOSLCC2479_1960).
- Mercaptopyruvate => 3-Mercaptolactate. 3-Mercaptolactate + NAD+ <=> Mercaptopyruvate + NADH + H+ (R03104, EC 1.1.1.27). Catalysed by L-lactate dehydrogenase: ldh-1 (LMOSLCC2479_0210), ldh-2 (LMOSLCC2479_1595), LMOSLCC2479_1730.
- L-Cysteine <=> Mercaptopyruvate. L-Cysteine + 2-Oxoglutarate <=> Mercaptopyruvate + Glutamate (R00896, EC 2.6.1.1). Catalysed by aspartate aminotransferase: aspB-1.
- L-Cysteate <=> 3-Sulfopyruvate. L-Cysteate + 2-Oxoglutarate <=> 3-Sulfopyruvate + L-Glutamate (R02433, EC 2.6.1.1). Catalysed by aspartate aminotransferase: aspB-1.
- L-Cystine => Thiocysteine. L-Cystine + H2O <=> Pyruvate + Ammonia + Thiocysteine (R02408, EC 4.4.1.13). Catalysed by cysteine-S-conjugate beta-lyase: metC-1; cysteine-S-conjugate beta-lyase: LMOSLCC2479_2431.
- L-Serine => Dehydroalanine. L-Serine <=> Dehydroalanine + H2O (R00590, EC 4.3.1.17). Catalysed by L-serine dehydratase: sdhA (LMOSLCC2479_1876), sdhB (LMOSLCC2479_1877).
- O-Phospho-L-serine <=> 3-Phosphonooxypyruvate. O-Phospho-L-serine + 2-Oxoglutarate <=> 3-Phosphonooxypyruvate + L-Glutamate (R04173, EC 2.6.1.52). Catalysed by phosphoserine aminotransferase: serC (LMOSLCC2479_2904).
- 3-Phosphonooxypyruvate <=> 3-Phospho-D-glycerate. 3-Phospho-D-glycerate + NAD+ <=> 3-Phosphonooxypyruvate + NADH + H+ (R01513, EC 1.1.1.95). Catalysed by D-3-phosphoglycerate dehydrogenase / 2-oxoglutarate reductase: LMOSLCC2479_2903.
- O-Phospho-L-serine => L-Cysteine. O-Phospho-L-serine + Hydrogen sulfide <=> L-Cysteine + Orthophosphate (R07274, EC 2.5.1.47). Catalysed by cysteine synthase: cysK.
- L-Methionine S-oxide => L-Methionine. L-Methionine + Thioredoxin disulfide + H2O <=> L-Methionine S-oxide + Thioredoxin (R02025, EC 1.8.4.14). Catalysed by L-methionine (R)-S-oxide reductase: LMOSLCC2479_1658.

[Modules complete in this genome]
- Cysteine biosynthesis, serine => cysteine (M00021)
- Methionine biosynthesis, aspartate => homoserine => methionine (M00017)
